Citrobacter koseri ATCC BAA-895 (cgj-tang/MAMBO_MCMC_run): Pyrimidine synthesis
Organism: Citrobacter koseri
12 reactions and 2 genes.
The model file names no subsystems; reactions are grouped by the subsystem or pathway that their identifiers have in BiGG, VMH, KEGG or MetaCyc, so a group may be only a fragment of its pathway.

reaction | equation | compartment | EC | gene rule | PMID
OROTPT: Orotidine-5'-phosphate pyrophosphate phosphoribosyltransferase | Orotate + 5-Phospho-alpha-D-ribose 1-diphosphate => Orotidine 5'-phosphate + Diphosphate | cytosol | 2.4.2.10 | 6666666.58943.peg.4390 | -
URIK10: cytidine kinase (dCTP:Cytidine) | Cytidine + dCTP => CMP + dCDP + proton | cytosol | 2.7.1.48 | 6666666.58943.peg.627 | -
URIK11: cytidine kinase (dUTP:Cytidine) | Cytidine + dUTP => CMP + dUDP + proton | cytosol | 2.7.1.48 | 6666666.58943.peg.627 | -
URIK12: cytidine kinase (dATP:Cytidine) | Cytidine + dATP => CMP + dADP + proton | cytosol | 2.7.1.48 | 6666666.58943.peg.627 | -
URIK13: cytidine kinase (dGTP:Cytidine) | Cytidine + dGTP => CMP + dGDP + proton | cytosol | 2.7.1.48 | 6666666.58943.peg.627 | -
URIK14: cytidine kinase (dTTP:Cytidine) | Cytidine + dTTP => CMP + dTDP + proton | cytosol | 2.7.1.48 | 6666666.58943.peg.627 | -
URIK4: uridine kinase (UTP:Uridine) | Uridine + UTP => proton + UDP + UMP | cytosol | 2.7.1.48 | 6666666.58943.peg.627 | -
URIK5: uridine kinase (dCTP:Uridine) | dCTP + Uridine => dCDP + proton + UMP | cytosol | 2.7.1.48 | 6666666.58943.peg.627 | -
URIK6: uridine kinase (dUTP:Uridine) | dUTP + Uridine => dUDP + proton + UMP | cytosol | 2.7.1.48 | 6666666.58943.peg.627 | -
URIK7: uridine kinase (dATP:Uridine) | dATP + Uridine => dADP + proton + UMP | cytosol | 2.7.1.48 | 6666666.58943.peg.627 | -
URIK8: uridine kinase (dGTP:Uridine) | dGTP + Uridine => dGDP + proton + UMP | cytosol | 2.7.1.48 | 6666666.58943.peg.627 | -
URIK9: uridine kinase (dTTP:Uridine) | dTTP + Uridine => dTDP + proton + UMP | cytosol | 2.7.1.48 | 6666666.58943.peg.627 | -